# Porphyrin Metabolism (SMP0435859, PW451086)

Organism: Escherichia coli (strain K12)
Category: Metabolite Pathway / Metabolic
Propagated by homology from PW000936

## Summary
The metabolism of porphyrin begins with with glutamic acid being processed by an ATP-driven glutamyl-tRNA synthetase by interacting with hydrogen ion and tRNA(Glu), resulting in amo, pyrophosphate and L-glutamyl-tRNA(Glu) Glutamic acid. Glutamic acid can be obtained as a result of L-glutamate metabolism pathway, glutamate / aspartate : H+ symporter GltP, glutamate:sodium symporter or a glutamate / aspartate ABC transporter . L-glutamyl-tRNA(Glu) Glutamic acid interacts with a NADPH glutamyl-tRNA reductase resulting in a NADP, a tRNA(Glu) and a (S)-4-amino-5-oxopentanoate. This compound interacts with a glutamate-1-semialdehyde aminotransferase resulting a 5-aminolevulinic acid. This compound interacts with a porphobilinogen synthase resulting in a hydrogen ion, water and porphobilinogen. The latter compound interacts with water resulting in hydroxymethylbilane synthase resulting in ammonium, and hydroxymethylbilane. Hydroxymethylbilane can either be dehydrated to produce uroporphyrinogen I or interact with a uroporphyrinogen III synthase resulting in a water molecule and a uroporphyrinogen III. Uroporphyrinogen I interacts with hydrogen ion through a uroporphyrinogen decarboxylase resulting in a carbon dioxide and a coproporphyrinogen I Uroporphyrinogen III can be metabolized into precorrin by interacting with a S-adenosylmethionine through a siroheme synthase resulting in hydrogen ion, an s-adenosylhomocysteine and a precorrin-1. On the other hand, Uroporphyrinogen III interacts with hydrogen ion through a uroporphyrinogen decarboxylase resulting in a carbon dioxide and a Coproporphyrinogen III. Precorrin-1 reacts with a S-adenosylmethionine through a siroheme synthase resulting in a S-adenosylhomocysteine and a Precorrin-2. The latter compound is processed by a NAD dependent uroporphyrin III C-methyltransferase [multifunctional] resulting in a NADH and a sirohydrochlorin. This compound then interacts with Fe 2+ uroporphyrin III C-methyltransferase [multifunctional] resulting in a hydrogen ion and a siroheme. The siroheme is then processed in sulfur metabolism pathway. Uroporphyrinogen III can be processed in anaerobic or aerobic condition. Anaerobic: Uroporphyrinogen III interacts with an oxygen molecule, a hydrogen ion through a coproporphyrinogen III oxidase resulting in water, carbon dioxide and protoporphyrinogen IX. The latter compound then interacts with an 3 oxygen molecule through a protoporphyrinogen oxidase resulting in 3 hydrogen peroxide and a Protoporphyrin IX Aerobic: Uroporphyrinogen III reacts with S-adenosylmethionine through a coproporphyrinogen III dehydrogenase resulting in carbon dioxide, 5-deoxyadenosine, L-methionine and protoporphyrinogen IX. The latter compound interacts with a meanquinone through a protoporphyrinogen oxidase resulting in protoporphyrin IX. The protoporphyrin IX interacts with Fe 2+ through a ferrochelatase resulting in a hydrogen ion and a ferroheme b. The ferroheme b can either be incorporated into the oxidative phosphorylation as a cofactor of the enzymes involved in that pathway or it can interact with hydrogen peroxide through a catalase HPII resulting in a heme D. Heme D can then be incorporated into the oxidative phosphyrlation pathway as a cofactor of the enzymes involved in that pathway. Ferroheme b can also interact with water and a farnesyl pyrophosphate through a heme O synthase resulting in a release of pyrophosphate and heme O. Heme O is then incorporated into the Oxidative phosphorylation pathway.

## References
PMID 3015933, PMID 2201777, PMID 9205837, PMID 2548996, PMID 2664455, PMID 1569081, PMID 2656410, PMID 2464127, PMID 9278503, PMID 3529035, PMID 3054815, PMID 1379743